Valine, leucine and isoleucine degradation in Staphylococcus aureus subsp. aureus USA300
Subsystem of Staphylococcus aureus subsp. aureus USA300_TCH1516_GCF_000017085.1.seed (wupeng1998/PEAR), a genome-scale metabolic model of Staphylococcus aureus subsp. aureus USA300. It holds 13 reactions and 7 genes.
The model file names no subsystems; reactions are grouped by the subsystem or pathway that their identifiers have in BiGG, VMH, KEGG or MetaCyc, so a group may be only a fragment of its pathway.

reaction | equation | compartment | EC | gene rule | PMID
rxn01925_c0: 2-methylpropanoyl-CoA:enzyme N6-(dihydrolipoyl)lysine S-(2-methylpropanoyl)transferase | Dihydrolipoamide + Isobutyryl-CoA ⇌ CoA + S-(2-Methylpropionyl)-dihydrolipoamide | cytosol | 2.3.1.168 | WP_000406842.1 | -
rxn07431_c0: rxn07431 | Lipoamide + 2-Methyl-1-hydroxypropyl-TPP ⇌ TPP + S-(2-Methylpropionyl)-dihydrolipoamide | cytosol | 1.2.4.4 | WP_001096642.1 and WP_000568353.1 | -
rxn07434_c0: rxn07434 | TPP + H+ + 3MOP → CO2 + 2-Methyl-1-hydroxybutyl-TPP | cytosol | 1.2.4.4 | WP_001096642.1 and WP_000568353.1 | -
rxn07435_c0: rxn07435 | Lipoamide + 2-Methyl-1-hydroxybutyl-TPP ⇌ TPP + S-(2-Methylbutanoyl)-dihydrolipoamide-E | cytosol | 1.2.4.4 | WP_001096642.1 and WP_000568353.1 | -
rxn07433_c0: rxn07433 | Lipoamide + 3-Methyl-1-hydroxybutyl-TPP ⇌ TPP + S-(3-Methylbutanoyl)-dihydrolipoamide-E | cytosol | 1.2.4.4 | WP_001096642.1 and WP_000568353.1 | -
rxn07430_c0: rxn07430 | TPP + H+ + 3-Methyl-2-oxobutanoate → CO2 + 2-Methyl-1-hydroxypropyl-TPP | cytosol | 1.2.4.4 | WP_001096642.1 and WP_000568353.1 | -
rxn07432_c0: rxn07432 | TPP + H+ + 4MOP → CO2 + 3-Methyl-1-hydroxybutyl-TPP | cytosol | 1.2.4.4 | WP_001096642.1 and WP_000568353.1 | -
rxn06586_c0: 3-methylbutanoyl-CoA:enzyme N6-(dihydrolipoyl)lysine S-(3-methylbutanoyl)transferase | Dihydrolipoamide + Isovaleryl-CoA ⇌ CoA + S-(3-Methylbutanoyl)-dihydrolipoamide-E | cytosol | 2.3.1.168 | WP_000406842.1 | -
rxn06335_c0: (S)-2-methylbutanoyl-CoA:enzyme N6-(dihydrolipoyl)lysine S-(2-methylbutanoyl)transferase | Dihydrolipoamide + 2-Methylbutyryl-CoA ⇌ CoA + S-(2-Methylbutanoyl)-dihydrolipoamide-E | cytosol | 2.3.1.168 | WP_000406842.1 | -
rxn01575_c0: L-Isoleucine:2-oxoglutarate aminotransferase | 2-Oxoglutarate + L-Isoleucine ⇌ L-Glutamate + 3MOP | cytosol | 2.6.1.42 | WP_000076036.1 | -
rxn00903_c0: L-Valine:2-oxoglutarate aminotransferase | 2-Oxoglutarate + L-Valine ⇌ L-Glutamate + 3-Methyl-2-oxobutanoate | cytosol | 2.6.1.42, 2.6.1.6 | WP_000076036.1 | -
rxn00806_c0: L-Leucine:2-oxoglutarate aminotransferase | 2-Oxoglutarate + L-Leucine ⇌ L-Glutamate + 4MOP | cytosol | 2.6.1.42, 2.6.1.6, 2.6.1.67 | WP_000076036.1 | -
rxn00676_c0: acetyl-CoA:propanoyl-CoA 2-C-acetyltransferase | Acetyl-CoA + Propionyl-CoA ⇌ CoA + 2-Methylacetoacetyl-CoA | cytosol | 2.3.1.16, 2.3.1.9 | WP_001070676.1 or WP_000199070.1 or WP_001154618.1 | -